Fluorobenzoate degradation in an organism or community that the file does not name
Subsystem of 1496.5995.PATRIC.KEGGprot.bhi (csbl/cdifficile_diet_interactions), a genome-scale metabolic model of an organism or community that the file does not name. It holds 3 reactions and 3 genes.
The model file names no subsystems; reactions are grouped by the subsystem or pathway that their identifiers have in BiGG, VMH, KEGG or MetaCyc, so a group may be only a fragment of its pathway.
Gene identifiers with a prefix, such as pla:Plav_2252, appear to be sequence matches in KEGG and can belong to other species.

1. 5-fluoromuconolactone lactonohydrolase (rxn07908_c), EC 3.1.1.45
   5-Fluoromuconolactone + H2O <=> F- + 2 H+ + Maleylacetate  (cytosol)
   Genes: pla:Plav_2252 or mgy:MGMSRv2__3679

2. 4-fluoromuconolactone lactonohydrolase (rxn07909_c), EC 3.1.1.45
   4-Fluoromuconolactone + H2O <=> 2 H+ + F- + Maleylacetate  (cytosol)
   Genes: pla:Plav_2252 or mgy:MGMSRv2__3679

3. 4-fluoromuconolactone lyase (decyclizing) (rxn07904_c), EC 5.5.1.1
   4-Fluoromuconolactone => 3-Fluoro-cis,cis-muconate + H+  (cytosol)
   Genes: bkw:BkAM31D_16425

Genes: pla:Plav_2252, mgy:MGMSRv2__3679, bkw:BkAM31D_16425